Lactobacillus_SEED_model (SystemsBioinformatics/pub-data): Histidine metabolism
Organism: an organism or community that the file does not name
15 reactions and 15 genes.
The model file names no subsystems; reactions are grouped by the subsystem or pathway that their identifiers have in BiGG, VMH, KEGG or MetaCyc, so a group may be only a fragment of its pathway.

reaction | equation | compartment | EC | gene rule | PMID
5 Amino 2 oxopentanoate 2 oxoglutarate aminotransferase | 2-Oxoglutarate + L-histidinol-phosphate <=> L-Glutamate + imidazole acetol-phosphate | cytosol_0 | 2.6.1.9 | NC_004567.2_prot_YP_004890221.1_2107 and unknown gene | -
N Formimino L glutamate formiminohydrolase | L-Glutamate + Formamide => H2O + N-Formimino-L-glutamate | cytosol_0 | 3.5.3.8 | NC_004567.2_prot_YP_004890349.1_2234 | -
5 Formiminotetrahydrofolate L glutamate N formiminotransferase | L-Glutamate + 5-Formiminotetrahydrofolate <=> Tetrahydrofolate + N-Formimino-L-glutamate | cytosol_0 | 2.1.2.5 | NC_004567.2_prot_YP_004889443.1_1337 | -
1 5 phospho D ribosyl ATP diphosphate phospho alpha D ribosyl transferase | ATP + PRPP => PPi + H+ + Phosphoribosyl-ATP | cytosol_0 | 2.4.2.17 | unknown gene and NC_004567.2_prot_YP_004890230.1_2116 | -
Phosphoribosyl ATP pyrophosphohydrolase | H2O + Phosphoribosyl-ATP => PPi + 2 H+ + Phosphoribosyl-AMP | cytosol_0 | 3.6.1.31 | NC_004567.2_prot_YP_004890222.1_2108 and NC_004567.2_prot_YP_004890223.1_2109 | -
1 5 phospho D ribosyl AMP 1 6 hydrolase | H2O + Phosphoribosyl-AMP <=> phosphoribosylformiminoaicar-phosphate | cytosol_0 | 3.5.4.19 | NC_004567.2_prot_YP_004890222.1_2108 and NC_004567.2_prot_YP_004890223.1_2109 | -
N 5 Phospho D ribosylformimino 5 amino 1 5 phospho D ribosyl 4 imidazolecarboxamide ketol isomerase | H+ + phosphoribosylformiminoaicar-phosphate <=> phosphoribulosylformimino-AICAR-phosphate | cytosol_0 | 5.3.1.16 | NC_004567.2_prot_YP_004890225.1_2111 | -
R04558 | L-Glutamine + phosphoribulosylformimino-AICAR-phosphate => 2 H+ + L-Glutamate + D-erythro-imidazol-glycerol-phosphate + AICAR | cytosol_0 | 2.4.2.-, 4.1.3.-, 4.3.2.10 | unknown gene and NC_004567.2_prot_YP_004890226.1_2112 | -
D erythro 1 Imidazol 4 ylglycerol 3 phosphate hydro lyase | D-erythro-imidazol-glycerol-phosphate => H2O + imidazole acetol-phosphate | cytosol_0 | 4.2.1.19 | NC_004567.2_prot_YP_004890227.1_2113 or NC_004567.2_prot_YP_004888299.1_206 | -
L Histidinol phosphate phosphohydrolase | H2O + L-histidinol-phosphate => Phosphate + L-Histidinol | cytosol_0 | 3.1.3.15 | NC_004567.2_prot_YP_004890231.1_2117 | -
L Histidinol NAD plus oxidoreductase | NAD + L-Histidinol <=> H+ + NADH + L-Histidinal | cytosol_0 | 1.1.1.23 | NC_004567.2_prot_YP_004890228.1_2114 or NC_004567.2_prot_YP_004890228.1_2114 | -
L histidinal NAD plus oxidoreductase | H2O + NAD + L-Histidinal => 2 H+ + NADH + L-Histidine | cytosol_0 | 1.1.1.23 | NC_004567.2_prot_YP_004890228.1_2114 or NC_004567.2_prot_YP_004890228.1_2114 | -
beta Alanyl Npai methyl L histidine hydrolase | H2O + Anserine <=> beta-Alanine + 1-Methylhistidine | cytosol_0 | 3.4.13.20, 3.4.13.5 | NC_004567.2_prot_YP_004889980.1_1868 | -
N Formyl L aspartate amidohydrolase | H2O + N-Formyl-L-aspartate <=> L-Aspartate + Formate | cytosol_0 | 3.5.1.15, 3.5.1.8 | NC_004567.2_prot_YP_004890269.1_2154 | -
Imidazole acetaldehyde NAD plus oxidoreductase | H2O + NAD + Imidazole acetaldehyde => 2 H+ + NADH + 4-Imidazoleacetate | cytosol_0 | 1.2.1.3 | NC_004567.2_prot_YP_004888130.1_37 | -

Genes: NC_004567.2_prot_YP_004890221.1_2107, NC_004567.2_prot_YP_004890230.1_2116, NC_004567.2_prot_YP_004890231.1_2117, NC_004567.2_prot_YP_004890228.1_2114, NC_004567.2_prot_YP_004890222.1_2108, NC_004567.2_prot_YP_004890223.1_2109, NC_004567.2_prot_YP_004889980.1_1868, NC_004567.2_prot_YP_004890225.1_2111, NC_004567.2_prot_YP_004890269.1_2154, NC_004567.2_prot_YP_004890226.1_2112, NC_004567.2_prot_YP_004888130.1_37, NC_004567.2_prot_YP_004890349.1_2234, NC_004567.2_prot_YP_004890227.1_2113, NC_004567.2_prot_YP_004888299.1_206, NC_004567.2_prot_YP_004889443.1_1337